Triacylglycerol Degradation TG(16:0/18:2(9Z,12Z)/18:1(11Z)) (SMP0012519, PW013382)

Organism: Arabidopsis thaliana
Category: Metabolite Pathway / Metabolic

Description:
In higher plants, the primary seed storage reserve is triacylglycerol rather than carbohydrates. Thus, triacylglycerol degradation is an important pathway from which plants obtain energy for growth. First, triacylglycerol lipase, an enzyme localized to the oil body (storage vacuole) membrane, catalyzes the conversion of a triglyceride into a 1,2-diglyceride. Second, the predicted enzyme diglyceride lipase (coloured orange in the image) is theorized to catalyze the conversion of a 1,2-diglyceride iinto a 2-acylglycerol. Third, a 2-acylglycerol is spontaneously converted into a 1-monoglyceride. Fourth, acylhydrolase catalyzes the conversion of a 1-monoglyceride into glycerol. Fifth, glycerol kinase catalyzes the conversion of glycerol into glycerol 3-phosphate. Sixth, glycerol-3-phosphate dehydrogenase (coloured dark green in the image), localized to the mitochondrial inner membrane, catalyzes the conversion of glycerol 3-phosphate into glycerone phosphate.

Proteins:
glycerol kinase (NHO1, Q9M8L4); acylhydrolase (DSEL, O49523); glycerol 3-phosphate transporter (?, Z0Z000); glycerol-3-phosphate dehydrogenase (SDP6, Q9SS48); diglyceride lipase (?, Z0Z000); triacylglycerol lipase (SDP1, Q9LZA6)

Metabolites:
Adenosine diphosphate; Adenosine triphosphate; DG(16:0/18:2(9Z,12Z)/0:0); Glycerol; Glycerol 3-phosphate; Glycerone phosphate; Hydrogen Ion; Linoleic acid; MG(0:0/18:2(9Z,12Z)/0:0); MG(18:2(9Z,12Z)/0:0/0:0); Palmitic acid; TG(16:0/18:2(9Z,12Z)/18:1(11Z)); Water; an electron-transfer quinone; cis-Vaccenic acid; electron-transfer quinol

Reactions:
1. Water + TG(16:0/18:2(9Z,12Z)/18:1(11Z)) => Hydrogen Ion + DG(16:0/18:2(9Z,12Z)/0:0) + cis-Vaccenic acid; catalysed by triacylglycerol lipase (SDP1); EC 3.1.1.3
2. Water + DG(16:0/18:2(9Z,12Z)/0:0) => Palmitic acid + Hydrogen Ion + MG(0:0/18:2(9Z,12Z)/0:0); catalysed by diglyceride lipase (?); EC 3.1.1.34/3.1.1.79
3. MG(0:0/18:2(9Z,12Z)/0:0) => MG(18:2(9Z,12Z)/0:0/0:0); spontaneous
4. Water + MG(18:2(9Z,12Z)/0:0/0:0) => Glycerol + Linoleic acid + Hydrogen Ion; catalysed by acylhydrolase (DSEL); EC 3.1.1.23
5. Glycerol + Adenosine triphosphate <=> Adenosine diphosphate + Hydrogen Ion + Glycerol 3-phosphate; catalysed by glycerol kinase (NHO1); EC 2.7.1.30
6. Transport: Glycerol 3-phosphate [Cytosol] => Glycerol 3-phosphate [Mitochondrial Inner Membrane]; transporter: glycerol 3-phosphate transporter (?)
7. Glycerol 3-phosphate + an electron-transfer quinone => Glycerone phosphate + electron-transfer quinol; catalysed by glycerol-3-phosphate dehydrogenase (SDP6); EC 1.1.5.3

Linked pathways:
diacylglycerol and triacylglycerol biosynthesis via TG(16:0/18:2(9Z,12Z)/18:1(11Z))

References:
PMID 22303259, PMID 21477884, PMID 14756771, PMID 12586344, PMID 11130712, PMID 27862469, PMID 11130713